1572656.0 (lanl/friendlyNets): Galactose metabolism
Organism: Ruminococcaceae bacterium CPB6
5 reactions and 7 genes.
The model file names no subsystems; reactions are grouped by the subsystem or pathway that their identifiers have in BiGG, VMH, KEGG or MetaCyc, so a group may be only a fragment of its pathway.

reaction | equation | compartment | EC | gene rule | PMID
rxn02314_c0: ATP:D-tagatose-6-phosphate 1-phosphotransferase | D-Tagatose 6-phosphate + ATP → D-Tagatose 1,6-biphosphate + ADP + H+ | cytosol | 2.7.1.11, 2.7.1.144, 2.7.1.56 | WP_086035875.1 or WP_086036071.1 | -
rxn00214_c0: UDPglucose 4-epimerase | UDP-glucose ⇌ UDP-galactose | cytosol | 5.1.3.2 | WP_086035992.1 | -
rxn06934_c0: Protein-N(pai)-phosphohistidine:sugar N(pai)-phosphotransferase | Dulcose + Protein N-pros-phosphohistidine ⇌ Protein histidine + Galactitol 1-phosphate | cytosol | 2.7.1.69 | WP_086036619.1 or WP_086034974.1 or WP_086036619.1 or WP_086036619.1 or WP_086034974.1 | -
rxn03504_c0: N-Acetyl-D-galactosamine 6-phosphate amidohydrolase | N-Acetyl-D-galactosamine 6-phosphate + H2O ⇌ D-Galactosamine 6-phosphate + Acetate | cytosol | 3.5.1.25 | WP_086036373.1 | -
rxn00808_c0: ATP:D-galactose 1-phosphotransferase | ATP + Galactose → D-Galactose 1-phosphate + ADP + H+ | cytosol | 2.7.1.6 | WP_086036860.1 | -